SRR22360832_bin.9 (ParkinsonLab/Chicken_microbiome): glycolysis I (from glucose 6-phosphate)
Organism: an organism or community that the file does not name
15 reactions and 6 genes.
The model file names no subsystems; reactions are grouped by the subsystem or pathway that their identifiers have in BiGG, VMH, KEGG or MetaCyc, so a group may be only a fragment of its pathway.

1. ATP:pyruvate 2-O-phosphotransferase (rxn00148_c0), EC 2.7.1.40
   H+ + ADP + Phosphoenolpyruvate → ATP + Pyruvate  (cytosol)
   Genes: k141_112210_5815_4415 or k141_233268_13258_14670

2. GTP:pyruvate 2-O-phosphotransferase (rxn00304_c0), EC 2.7.1.40
   H+ + Phosphoenolpyruvate + GDP → Pyruvate + GTP  (cytosol)
   Genes: k141_112210_5815_4415 or k141_233268_13258_14670

3. CTP:pyruvate 2-O-phosphotransferase (rxn00411_c0), EC 2.7.1.40
   H+ + Phosphoenolpyruvate + CDP → Pyruvate + CTP  (cytosol)
   Genes: k141_112210_5815_4415 or k141_233268_13258_14670

4. UTP:pyruvate 2-O-phosphotransferase (rxn00460_c0), EC 2.7.1.40
   H+ + Phosphoenolpyruvate + UDP → Pyruvate + UTP  (cytosol)
   Genes: k141_112210_5815_4415 or k141_233268_13258_14670

5. ITP:pyruvate 2-O-phosphotransferase (rxn00517_c0), EC 2.7.1.40
   H+ + Phosphoenolpyruvate + IDP → Pyruvate + ITP  (cytosol)
   Genes: k141_112210_5815_4415 or k141_233268_13258_14670

6. D-fructose-1,6-bisphosphate D-glyceraldehyde-3-phosphate-lyase (glycerone-phosphate-forming) (rxn00786_c0), EC 4.1.2.13, 4.1.2.7
   D-fructose-1,6-bisphosphate ⇌ Glycerone-phosphate + Glyceraldehyde3-phosphate  (cytosol)
   Genes: k141_225041_124_966

7. Sedoheptulose 1,7-bisphosphate D-glyceraldehyde-3-phosphate-lyase (rxn01334_c0), EC 4.1.2.13, 4.1.2.7
   Sedoheptulose 1,7-bisphosphate ⇌ Glycerone-phosphate + D-Erythrose4-phosphate  (cytosol)
   Genes: k141_225041_124_966

8. D-Fructose 1-phosphate D-glyceraldehyde-3-phosphate-lyase (rxn01870_c0), EC 4.1.2.13, 4.1.2.7
   D-fructose-1-phosphate ⇌ Glycerone-phosphate + D-Glyceraldehyde  (cytosol)
   Genes: k141_225041_124_966

9. beta-D-fructose-1,6-bisphosphate D-glyceraldehyde-3-phosphate-lyase (glycerone-phosphate-forming) (rxn15116_c0), EC 4.1.2.13, 4.1.2.7
   1,6-di-O-phosphonato-beta-D-fructofuranose ⇌ Glycerone-phosphate + Glyceraldehyde3-phosphate  (cytosol)
   Genes: k141_225041_124_966

10. D-Glyceraldehyde-3-phosphate:NAD+ oxidoreductase(phosphorylating) (rxn00781_c0), EC 1.2.1.12
   Phosphate + NAD + Glyceraldehyde3-phosphate ⇌ H+ + NADH + 1,3-Bisphospho-D-glycerate  (cytosol)
   Genes: k141_186197_18249_19256

11. ATP:3-phospho-D-glycerate 1-phosphotransferase (rxn01100_c0), EC 2.7.2.3
   ATP + 3-Phosphoglycerate ⇌ ADP + 1,3-Bisphospho-D-glycerate  (cytosol)
   Genes: k141_186197_19735_20913

12. dATP:pyruvate 2-O-phosphotransferase (rxn00840_c0), EC 2.7.1.40
   H+ + Phosphoenolpyruvate + dADP → Pyruvate + dATP  (cytosol)
   Genes: k141_112210_5815_4415 or k141_233268_13258_14670

13. 2-Phospho-D-glycerate 2,3-phosphomutase (rxn01106_c0), EC 5.4.2.12
   2-Phospho-D-glycerate ⇌ 3-Phosphoglycerate  (cytosol)
   Genes: k141_137867_787_2280

14. dGTP:pyruvate 2-O-phosphotransferase (rxn01354_c0), EC 2.7.1.40
   H+ + Phosphoenolpyruvate + dGDP → Pyruvate + dGTP  (cytosol)
   Genes: k141_112210_5815_4415 or k141_233268_13258_14670

15. NTP:pyruvate O2-phosphotransferase (rxn01667_c0), EC 2.7.1.40
   H+ + Phosphoenolpyruvate + NDP → Pyruvate + NTP  (cytosol)
   Genes: k141_112210_5815_4415 or k141_233268_13258_14670

Genes: k141_112210_5815_4415, k141_233268_13258_14670, k141_186197_18249_19256, k141_225041_124_966, k141_186197_19735_20913, k141_137867_787_2280